A KEGG organism pathway
Organism: Chryseobacterium oranimense (Prokaryotes > Bacteria > Bacteroidota > Chryseobacterium) (part 2 of 2)
Projected from a reference pathway through KEGG orthologs, so not all of it need apply to this organism.

[Further reactions]
(S)-Malate <=> Pyruvate + CO2. (S)-Malate + NADP+ <=> Pyruvate + CO2 + NADPH + H+ (R00216, EC 1.1.1.40). Catalysed by malate dehydrogenase (oxaloacetate-decarboxylating)(NADP+): N0B40_12575.
Thiosulfate <=> Tetrathionate. 2 Thiosulfate + Decylubiquinone <=> Tetrathionate + Decylubiquinol (R07177, EC 1.8.5.2). Catalysed by thiosulfate dehydrogenase (quinone): N0B40_02065.
Acetaldehyde <=> Acetate. Acetaldehyde + NAD+ + H2O <=> Acetate + NADH + H+ (R00710, EC 1.2.1.3). Catalysed by aldehyde dehydrogenase (NAD+): N0B40_03300, N0B40_05000.
Acetaldehyde <=> Acetate. Acetaldehyde + NADP+ + H2O <=> Acetate + NADPH + H+ (R00711, EC 1.2.1.-). Catalysed by aldehyde dehydrogenase: N0B40_01415.
Glycolate <=> Glyoxylate. Glycolate + NAD+ <=> Glyoxylate + NADH + H+ (R00717, EC 1.1.1.26). Catalysed by glyoxylate reductase: N0B40_03635.
Fumarate + Acetoacetate <=> 4-Fumarylacetoacetate. Acetoacetate + Fumarate <=> 4-Fumarylacetoacetate + H2O (R01364, EC 3.7.1.2). Catalysed by fumarylacetoacetase: fahA (N0B40_11005).
(S)-Malate <=> Glyoxylate. (S)-Malate + CoA <=> Acetyl-CoA + H2O + Glyoxylate (R00472, EC 2.3.3.9). Catalysed by malate synthase: aceB (N0B40_19925).
Pyruvate <=> Phosphoenolpyruvate. ATP + Pyruvate <=> ADP + Phosphoenolpyruvate (R00200, EC 2.7.1.40). Catalysed by pyruvate kinase: pyk (N0B40_18435).
Pyruvate <=> Acetyl-CoA. Pyruvate + CoA + NAD+ <=> Acetyl-CoA + CO2 + NADH + H+ (R00209, EC 1.2.1.104). Catalysed by pyruvate dehydrogenase E1 component subunit alpha: pdhA (N0B40_07015); pyruvate dehydrogenase E1 component subunit beta: N0B40_00040; dihydrolipoyl dehydrogenase: lpdA (N0B40_02705), lpdA (N0B40_04715); pyruvate dehydrogenase E2 component (dihydrolipoyllysine-residue acetyltransferase): N0B40_07010.
Succinate semialdehyde <=> Succinate. Succinate semialdehyde + NAD+ + H2O <=> Succinate + NADH + H+ (R00713, EC 1.2.1.16). Catalysed by succinate-semialdehyde dehydrogenase / glutarate-semialdehyde dehydrogenase: N0B40_18430.
Succinate semialdehyde <=> Succinate. Succinate semialdehyde + NADP+ + H2O <=> Succinate + NADPH + H+ (R00714, EC 1.2.1.16, 1.2.1.79). Catalysed by succinate-semialdehyde dehydrogenase / glutarate-semialdehyde dehydrogenase: N0B40_18430.
(S)-3-Hydroxybutanoyl-CoA <=> Acetoacetyl-CoA. (S)-3-Hydroxybutanoyl-CoA + NADP+ <=> Acetoacetyl-CoA + NADPH + H+ (R01976, EC 1.1.1.157). Catalysed by 3-hydroxybutyryl-CoA dehydrogenase: N0B40_03590, N0B40_12805.
2-Oxoglutarate <=> Succinyl-CoA. 2-Oxoglutarate + CoA + NAD+ <=> Succinyl-CoA + CO2 + NADH + H+ (R08549, EC 1.2.1.105). Catalysed by 2-oxoglutarate dehydrogenase E1 component: N0B40_04965; dihydrolipoyl dehydrogenase: lpdA; 2-oxoglutarate dehydrogenase E2 component (dihydrolipoamide succinyltransferase): odhB (N0B40_04970), N0B40_05055.
L-Glutamate <=> L-Glutamyl-tRNA(Glu). tRNA(Glu) + L-Glutamate + ATP <=> L-Glutamyl-tRNA(Glu) + Diphosphate + AMP (R05578, EC 6.1.1.17, 6.1.1.24). Catalysed by glutamyl-tRNA synthetase: gltX (N0B40_17995).
L-Glutamyl-tRNA(Glu) <=> (S)-4-Amino-5-oxopentanoate. L-Glutamyl-tRNA(Glu) + NADPH + H+ <=> (S)-4-Amino-5-oxopentanoate + tRNA(Glu) + NADP+ (R04109, EC 1.2.1.70). Catalysed by glutamyl-tRNA reductase: hemA (N0B40_14825).
(S)-4-Amino-5-oxopentanoate <=> 5-Aminolevulinate. 5-Aminolevulinate <=> (S)-4-Amino-5-oxopentanoate (R02272, EC 5.4.3.8). Catalysed by glutamate-1-semialdehyde 2,1-aminomutase: hemL (N0B40_01320).
5-Aminolevulinate <=> Porphobilinogen. 2 5-Aminolevulinate <=> Porphobilinogen + 2 H2O (R00036, EC 4.2.1.24). Catalysed by porphobilinogen synthase: hemB (N0B40_00780).
Porphobilinogen <=> Hydroxymethylbilane. 4 Porphobilinogen + H2O <=> Hydroxymethylbilane + 4 Ammonia (R00084, EC 2.5.1.61). Catalysed by hydroxymethylbilane synthase: hemC (N0B40_14830).
Hydroxymethylbilane <=> Uroporphyrinogen III. Hydroxymethylbilane <=> Uroporphyrinogen III + H2O (R03165, EC 4.2.1.75). Catalysed by uroporphyrinogen-III synthase: N0B40_14460, N0B40_14845.
Uroporphyrinogen III <=> Precorrin 2. 2 S-Adenosyl-L-methionine + Uroporphyrinogen III <=> 2 S-Adenosyl-L-homocysteine + Precorrin 2 (R03194, EC 2.1.1.107). Catalysed by uroporphyrin-III C-methyltransferase / precorrin-2 dehydrogenase / sirohydrochlorin ferrochelatase: cobA (N0B40_15450).
Precorrin 2 <=> Sirohydrochlorin. Precorrin 2 + NAD+ <=> Sirohydrochlorin + NADH + H+ (R03947, EC 1.3.1.76). Catalysed by uroporphyrin-III C-methyltransferase / precorrin-2 dehydrogenase / sirohydrochlorin ferrochelatase: cobA.
Isocitrate <=> Glyoxylate. Isocitrate <=> Succinate + Glyoxylate (R00479, EC 4.1.3.1). Catalysed by isocitrate/methylisocitrate lyase: aceA.
3-Phospho-D-glycerate <=> 3-Phosphonooxypyruvate. 3-Phospho-D-glycerate + NAD+ <=> 3-Phosphonooxypyruvate + NADH + H+ (R01513, EC 1.1.1.95). Catalysed by D-3-phosphoglycerate dehydrogenase / 2-oxoglutarate reductase: N0B40_07380, N0B40_08585, N0B40_17320.
D-Glyceraldehyde 3-phosphate <=> 3-Phospho-D-glycerate. D-Glyceraldehyde 3-phosphate + NADP+ + H2O <=> 3-Phospho-D-glycerate + NADPH + H+ (R01058, EC 1.2.1.9). Catalysed by glyceraldehyde-3-phosphate dehydrogenase (NADP+): N0B40_03690.
D-Ribose 5-phosphate <=> 5-Phospho-alpha-D-ribose 1-diphosphate. ATP + D-Ribose 5-phosphate <=> AMP + 5-Phospho-alpha-D-ribose 1-diphosphate (R01049, EC 2.7.6.1). Catalysed by ribose-phosphate pyrophosphokinase: N0B40_14875.
L-Serine <=> O-Acetyl-L-serine. L-Serine + Acetyl-CoA <=> O-Acetyl-L-serine + CoA (R00586, EC 2.3.1.30). Catalysed by serine O-acetyltransferase: N0B40_14140, N0B40_15460.
Hydrogen sulfide + O-Acetyl-L-serine <=> Acetate + L-Cysteine. O-Acetyl-L-serine + Hydrogen sulfide <=> L-Cysteine + Acetate (R00897, EC 2.5.1.47). Catalysed by cysteine synthase: cysK (N0B40_15455).
L-Serine <=> 5,10-Methylenetetrahydromethanopterin. L-Serine + 5,6,7,8-Tetrahydromethanopterin <=> 5,10-Methylenetetrahydromethanopterin + Glycine + H2O (R09099, EC 2.1.2.1). Catalysed by glycine hydroxymethyltransferase: N0B40_00545.
2-Phospho-D-glycerate <=> 3-Phospho-D-glycerate (R01518, EC 5.4.2.12). Catalysed by 2,3-bisphosphoglycerate-independent phosphoglycerate mutase: gpmI (N0B40_07150).
alpha-D-Glucose 6-phosphate <=> beta-D-Fructose 6-phosphate (R02740, EC 5.3.1.9). Catalysed by glucose-6-phosphate isomerase: pgi.
Homogentisate <=> 4-Maleylacetoacetate. Homogentisate + Oxygen <=> 4-Maleylacetoacetate (R02519, EC 1.13.11.5). Catalysed by homogentisate 1,2-dioxygenase: N0B40_10980.
L-Aspartate 4-semialdehyde <=> (2S,4S)-4-Hydroxy-2,3,4,5-tetrahydrodipicolinate. L-Aspartate 4-semialdehyde + Pyruvate <=> (2S,4S)-4-Hydroxy-2,3,4,5-tetrahydrodipicolinate + H2O (R10147, EC 4.3.3.7). Catalysed by 4-hydroxy-tetrahydrodipicolinate synthase: dapA (N0B40_11565).
3-Hydroxypimeloyl-CoA <=> 3-Oxopimeloyl-CoA. 3-Hydroxypimeloyl-CoA + NAD+ <=> 3-Oxopimeloyl-CoA + NADH + H+ (R05305, EC 1.1.1.35). Catalysed by 3-hydroxyacyl-CoA dehydrogenase: N0B40_06840.
3-Oxopimeloyl-CoA <=> Glutaryl-CoA. 3-Oxopimeloyl-CoA + CoA <=> Glutaryl-CoA + Acetyl-CoA (R05586, EC 2.3.1.16). Catalysed by acetyl-CoA acyltransferase: N0B40_06850.
Urea <=> HCO3- + Ammonia. Urea + 2 H2O <=> HCO3- + 2 Ammonia (R13420, EC 3.5.1.5). Catalysed by urease subunit alpha: ureC (N0B40_02175); urease subunit beta: ureB (N0B40_02170); urease subunit gamma: ureA (N0B40_02165).
Ammonia <=> L-Glutamine. ATP + L-Glutamate + Ammonia <=> ADP + Orthophosphate + L-Glutamine (R00253, EC 6.3.1.2). Catalysed by glutamine synthetase: N0B40_14785.
3'-Phosphoadenylyl sulfate <=> Adenylyl sulfate. 3'-Phosphoadenylyl sulfate + H2O <=> Adenylyl sulfate + Orthophosphate (R00508, EC 3.1.3.7). Catalysed by bifunctional oligoribonuclease and PAP phosphatase NrnA: N0B40_18105.
O-Succinyl-L-homoserine + Hydrogen sulfide <=> L-Homocysteine + Succinate (R01288, EC 2.5.1.-). Catalysed by O-succinylhomoserine sulfhydrylase: N0B40_13115.
Thiosulfate <=> Sulfite. Thiosulfate + Cyanide ion <=> Sulfite + Thiocyanate (R01931, EC 2.8.1.1). Catalysed by thiosulfate/3-mercaptopyruvate sulfurtransferase: N0B40_15420; thiosulfate sulfurtransferase: N0B40_10035, N0B40_16740.
UDP-glucose <=> UDP-glucuronate. UDP-glucose + H2O + 2 NAD+ <=> UDP-glucuronate + 2 NADH + 2 H+ (R00286, EC 1.1.1.22). Catalysed by UDPglucose 6-dehydrogenase: N0B40_13930.
Ethanol <=> Acetaldehyde. Ethanol + NADP+ <=> Acetaldehyde + NADPH + H+ (R00746, EC 1.1.1.2). Catalysed by alcohol dehydrogenase (NADP+): N0B40_18780.
Ethanol <=> Acetaldehyde. Ethanol + NAD+ <=> Acetaldehyde + NADH + H+ (R00754, EC 1.1.1.1). Catalysed by alcohol dehydrogenase, propanol-preferring: adhP (N0B40_01420).
D-Fructose 1-phosphate <=> Glycerone phosphate. D-Fructose 1-phosphate <=> Glycerone phosphate + D-Glyceraldehyde (R02568, EC 4.1.2.13). Catalysed by fructose-bisphosphate aldolase, class II: fbaA.
alpha-D-Glucose <=> beta-D-Glucose (R01602, EC 5.1.3.3). Catalysed by aldose 1-epimerase: N0B40_04145.
beta-D-Glucose <=> D-Glucono-1,5-lactone. beta-D-Glucose + NAD+ <=> D-Glucono-1,5-lactone + NADH + H+ (R01520, EC 1.1.1.47). Catalysed by glucose 1-dehydrogenase: N0B40_11595.
D-Glucono-1,5-lactone <=> D-Gluconic acid. D-Glucono-1,5-lactone + H2O <=> D-Gluconic acid (R01519, EC 3.1.1.17). Catalysed by gluconolactonase: N0B40_09205.
beta-D-Glucose <=> D-Glucono-1,5-lactone. beta-D-Glucose + NADP+ <=> D-Glucono-1,5-lactone + NADPH + H+ (R01521, EC 1.1.1.47). Catalysed by glucose 1-dehydrogenase: N0B40_11595.
beta-D-Glucose <=> beta-D-Glucose 6-phosphate. ATP + beta-D-Glucose <=> ADP + beta-D-Glucose 6-phosphate (R01600, EC 2.7.1.2). Catalysed by glucokinase: N0B40_09695; glucokinase: N0B40_16445.
alpha-D-Glucose <=> alpha-D-Glucose 6-phosphate. ATP + alpha-D-Glucose <=> ADP + alpha-D-Glucose 6-phosphate (R01786, EC 2.7.1.2). Catalysed by glucokinase: N0B40_09695; glucokinase: N0B40_16445.
D-Glucose 1-phosphate <=> alpha-D-Glucose 6-phosphate (R00959, EC 5.4.2.2). Catalysed by phosphoglucomutase: N0B40_05440.
Cholesterol <=> Cholest-4-en-3-one. Cholesterol + Oxygen <=> Cholest-4-en-3-one + Hydrogen peroxide (R01459, EC 1.1.3.6). Catalysed by cholesterol oxidase: N0B40_11610.
D-Glucuronate <=> D-Fructuronate (R01482, EC 5.3.1.12). Catalysed by glucuronate isomerase: uxaC.
Pyridoxamine <=> Pyridoxal. Pyridoxamine + H2O + Oxygen <=> Pyridoxal + Ammonia + Hydrogen peroxide (R01710, EC 1.4.3.5). Catalysed by pyridoxamine 5'-phosphate oxidase: pdxH (N0B40_00100).
Pyridoxine <=> Pyridoxal. Pyridoxine + Oxygen <=> Pyridoxal + Hydrogen peroxide (R01711, EC 1.4.3.5). Catalysed by pyridoxamine 5'-phosphate oxidase: pdxH.
L-Homoserine <=> O-Phospho-L-homoserine. ATP + L-Homoserine <=> ADP + O-Phospho-L-homoserine (R01771, EC 2.7.1.39). Catalysed by homoserine kinase: N0B40_19520.
O-Phospho-L-homoserine <=> L-Threonine. O-Phospho-L-homoserine + H2O <=> L-Threonine + Orthophosphate (R01466, EC 4.2.3.1). Catalysed by threonine synthase: thrC (N0B40_19515).
L-Threonine <=> Glycine. L-Threonine <=> Glycine + Acetaldehyde (R00751, EC 4.1.2.48). Catalysed by threonine aldolase: N0B40_05630.
L-Homoserine <=> L-Aspartate 4-semialdehyde. L-Homoserine + NAD+ <=> L-Aspartate 4-semialdehyde + NADH + H+ (R01773, EC 1.1.1.3). Catalysed by bifunctional aspartokinase / homoserine dehydrogenase 1: N0B40_13120, thrA.
L-Homoserine <=> L-Aspartate 4-semialdehyde. L-Homoserine + NADP+ <=> L-Aspartate 4-semialdehyde + NADPH + H+ (R01775, EC 1.1.1.3). Catalysed by bifunctional aspartokinase / homoserine dehydrogenase 1: N0B40_13120, thrA.
L-Homoserine <=> O-Succinyl-L-homoserine. Succinyl-CoA + L-Homoserine <=> CoA + O-Succinyl-L-homoserine (R01777, EC 2.3.1.46). Catalysed by homoserine O-acetyltransferase/O-succinyltransferase: N0B40_13125.
epsilon-Caprolactone <=> 6-Hydroxyhexanoic acid. epsilon-Caprolactone + H2O <=> 6-Hydroxyhexanoic acid (R03751, EC 3.1.1.17). Catalysed by gluconolactonase: N0B40_09205.
LL-2,6-Diaminoheptanedioate <=> meso-2,6-Diaminoheptanedioate (R02735, EC 5.1.1.7). Catalysed by diaminopimelate epimerase: dapF (N0B40_08270).
meso-2,6-Diaminoheptanedioate <=> L-Lysine. meso-2,6-Diaminoheptanedioate <=> L-Lysine + CO2 (R00451, EC 4.1.1.20). Catalysed by diaminopimelate decarboxylase: lysA (N0B40_16760).
D-Allose 6-phosphate <=> D-Allulose 6-phosphate (R09030, EC 5.3.1.6). Catalysed by ribose 5-phosphate isomerase B: rpiB.
3-Hydroxy-3-(4-methylpent-3-en-1-yl)glutaryl-CoA <=> 7-Methyl-3-oxo-6-octenoyl-CoA. 3-Hydroxy-3-(4-methylpent-3-en-1-yl)glutaryl-CoA <=> 7-Methyl-3-oxo-6-octenoyl-CoA + Acetate (R08090, EC 4.1.3.4). Catalysed by hydroxymethylglutaryl-CoA lyase: N0B40_15425.
7-Methyl-3-oxo-6-octenoyl-CoA <=> 5-Methylhex-4-enoyl-CoA + Acetyl-CoA. 7-Methyl-3-oxo-6-octenoyl-CoA + CoA <=> 5-Methylhex-4-enoyl-CoA + Acetyl-CoA (R08091, EC 2.3.1.16). Catalysed by acetyl-CoA acyltransferase: N0B40_06850.
5-Methyl-3-oxo-4-hexenoyl-CoA <=> 3-Methylcrotonyl-CoA. 5-Methyl-3-oxo-4-hexenoyl-CoA + CoA <=> 3-Methylcrotonyl-CoA + Acetyl-CoA (R08095, EC 2.3.1.16). Catalysed by acetyl-CoA acyltransferase: N0B40_06850.
O-Phospho-L-serine <=> 3-Phosphonooxypyruvate. O-Phospho-L-serine + 2-Oxoglutarate <=> 3-Phosphonooxypyruvate + L-Glutamate (R04173, EC 2.6.1.52). Catalysed by phosphoserine aminotransferase: serC (N0B40_07375).
2,3,4,5-Tetrahydrodipicolinate <=> (2S,4S)-4-Hydroxy-2,3,4,5-tetrahydrodipicolinate. 2,3,4,5-Tetrahydrodipicolinate + NAD+ + H2O <=> (2S,4S)-4-Hydroxy-2,3,4,5-tetrahydrodipicolinate + NADH + H+ (R04198, EC 1.17.1.8). Catalysed by 4-hydroxy-tetrahydrodipicolinate reductase: dapB (N0B40_10325).
2,3,4,5-Tetrahydrodipicolinate <=> (2S,4S)-4-Hydroxy-2,3,4,5-tetrahydrodipicolinate. 2,3,4,5-Tetrahydrodipicolinate + NADP+ + H2O <=> (2S,4S)-4-Hydroxy-2,3,4,5-tetrahydrodipicolinate + NADPH + H+ (R04199, EC 1.17.1.8). Catalysed by 4-hydroxy-tetrahydrodipicolinate reductase: dapB.
2,3,4,5-Tetrahydrodipicolinate <=> N-Succinyl-2-L-amino-6-oxoheptanedioate. Succinyl-CoA + 2,3,4,5-Tetrahydrodipicolinate + H2O <=> CoA + N-Succinyl-2-L-amino-6-oxoheptanedioate (R04365, EC 2.3.1.117). Catalysed by 2,3,4,5-tetrahydropyridine-2,6-dicarboxylate N-succinyltransferase: N0B40_06620.
N-Succinyl-LL-2,6-diaminoheptanedioate <=> N-Succinyl-2-L-amino-6-oxoheptanedioate. N-Succinyl-LL-2,6-diaminoheptanedioate + 2-Oxoglutarate <=> N-Succinyl-2-L-amino-6-oxoheptanedioate + L-Glutamate (R04475, EC 2.6.1.17). Catalysed by acetylornithine/N-succinyldiaminopimelate aminotransferase: N0B40_00075, N0B40_08115.
Chloroacetaldehyde <=> Chloroacetic acid. Chloroacetaldehyde + NAD+ + H2O <=> Chloroacetic acid + NADH + H+ (R05286, EC 1.2.1.3). Catalysed by aldehyde dehydrogenase (NAD+): N0B40_03300, N0B40_05000.
trans-3-Chloro-2-propene-1-ol <=> trans-3-Chloroallyl aldehyde. trans-3-Chloro-2-propene-1-ol + NAD+ <=> trans-3-Chloroallyl aldehyde + NADH + H+ (R05233, EC 1.1.1.1). Catalysed by alcohol dehydrogenase, propanol-preferring: adhP.
trans-3-Chloroallyl aldehyde <=> trans-3-Chloroacrylic acid. trans-3-Chloroallyl aldehyde + H2O <=> trans-3-Chloroacrylic acid + 2 H+ (R05237, EC 1.2.1.3). Catalysed by aldehyde dehydrogenase (NAD+): N0B40_03300, N0B40_05000.
cis-3-Chloro-2-propene-1-ol <=> cis-3-Chloroallyl aldehyde. cis-3-Chloro-2-propene-1-ol + NAD+ <=> cis-3-Chloroallyl aldehyde + NADH + H+ (R05234, EC 1.1.1.1). Catalysed by alcohol dehydrogenase, propanol-preferring: adhP.
cis-3-Chloroallyl aldehyde <=> cis-3-Chloroacrylic acid. cis-3-Chloroallyl aldehyde + H2O <=> cis-3-Chloroacrylic acid + 2 H+ (R05238, EC 1.2.1.3). Catalysed by aldehyde dehydrogenase (NAD+): N0B40_03300, N0B40_05000.
Benzoylacetyl-CoA <=> Benzoyl-CoA. Benzoylacetyl-CoA + CoA <=> Benzoyl-CoA + Acetyl-CoA (R05506, EC 2.3.1.16). Catalysed by acetyl-CoA acyltransferase: N0B40_06850.
D-Mannonate <=> 2-Dehydro-3-deoxy-D-gluconate. D-Mannonate <=> 2-Dehydro-3-deoxy-D-gluconate + H2O (R05606, EC 4.2.1.8). Catalysed by mannonate dehydratase: uxuA (N0B40_04050).
1-Hydroxymethylnaphthalene <=> 1-Naphthaldehyde. 1-Hydroxymethylnaphthalene + NAD+ <=> 1-Naphthaldehyde + NADH + H+ (R06917, EC 1.1.1.1). Catalysed by alcohol dehydrogenase, propanol-preferring: adhP.
(2-Naphthyl)methanol <=> 2-Naphthaldehyde. (2-Naphthyl)methanol + NAD+ <=> 2-Naphthaldehyde + NADH + H+ (R06927, EC 1.1.1.1). Catalysed by alcohol dehydrogenase, propanol-preferring: adhP.
Trinitrotoluene <=> 4-Hydroxylamino-2,6-dinitrotoluene. Trinitrotoluene + 2 NADPH + 2 H+ <=> 4-Hydroxylamino-2,6-dinitrotoluene + 2 NADP+ + H2O (R08014, EC 1.-.-.-). Catalysed by N-ethylmaleimide reductase: N0B40_02775.
Trinitrotoluene <=> 4-Hydroxylamino-2,6-dinitrotoluene. Trinitrotoluene + 2 NADH + 2 H+ <=> 4-Hydroxylamino-2,6-dinitrotoluene + 2 NAD+ + H2O (R08017, EC 1.-.-.-). Catalysed by N-ethylmaleimide reductase: N0B40_02775.
Trinitrotoluene <=> 2-Hydroxylamino-4,6-dinitrotoluene. Trinitrotoluene + 2 NADH + 2 H+ <=> 2-Hydroxylamino-4,6-dinitrotoluene + 2 NAD+ + H2O (R08042, EC 1.-.-.-). Catalysed by N-ethylmaleimide reductase: N0B40_02775.
L-Fucose <=> L-Fucono-1,5-lactone. L-Fucose + NAD+ <=> L-Fucono-1,5-lactone + NADH + H+ (R08926, EC 1.1.1.122). Catalysed by D-threo-aldose 1-dehydrogenase: N0B40_05940.
3,24-Dioxocholest-4-en-26-oyl-CoA <=> 3-Oxochol-4-en-24-oyl-CoA. 3,24-Dioxocholest-4-en-26-oyl-CoA + CoA <=> 3-Oxochol-4-en-24-oyl-CoA + Propanoyl-CoA (R13467, EC 2.3.1.16). Catalysed by acetyl-CoA acyltransferase: N0B40_06850.
3,22-Dioxochol-4-en-24-oyl-CoA <=> 3-Oxopregnene-20-carboxyl-CoA. 3,22-Dioxochol-4-en-24-oyl-CoA + CoA <=> 3-Oxopregnene-20-carboxyl-CoA + Acetyl-CoA (R13471, EC 2.3.1.16). Catalysed by acetyl-CoA acyltransferase: N0B40_06850.
3-[(3aS,4S,5R,7aS)-5-Hydroxy-7a-methyl-1-oxooctahydro-1H-inden-4-yl]-3-oxopropanoyl-CoA <=> (3aS,4S,5R,7aS)-5-Hydroxy-7a-methyl-1-oxooctahydro-1H-indene-4-carboxyl-CoA + Acetyl-CoA. 3-[(3aS,4S,5R,7aS)-5-Hydroxy-7a-methyl-1-oxooctahydro-1H-inden-4-yl]-3-oxopropanoyl-CoA + CoA <=> (3aS,4S,5R,7aS)-5-Hydroxy-7a-methyl-1-oxooctahydro-1H-indene-4-carboxyl-CoA + Acetyl-CoA (R13479, EC 2.3.1.16). Catalysed by acetyl-CoA acyltransferase: N0B40_06850.
9-Carboxy-6-methyl-3,7-dioxononanoyl-CoA <=> 7-Carboxy-4-methyl-5-oxoheptanoyl-CoA. 9-Carboxy-6-methyl-3,7-dioxononanoyl-CoA + CoA <=> 7-Carboxy-4-methyl-5-oxoheptanoyl-CoA + Acetyl-CoA (R13483, EC 2.3.1.16). Catalysed by acetyl-CoA acyltransferase: N0B40_06850.

This pathway is Microbial metabolism in diverse environments - Chryseobacterium oranimense.
KEGG pathway cora01120

[Modules complete in this genome]
Pentose phosphate pathway (Pentose phosphate cycle) (M00004)
Pentose phosphate pathway, oxidative phase, glucose-6P => ribulose-5P (M00006)
Pentose phosphate pathway, non-oxidative phase, fructose-6P => ribose-5P (M00007)
CAM (Crassulacean acid metabolism), dark (M00168)
